Cofactor and Prosthetic Group Metabolism in an organism or community that the file does not name
Subsystem of 638_or_mb1_mdr_rdr_dp_mb2_lib_bz_fix (emmaatlls/git_repository_emma), a genome-scale metabolic model of an organism or community that the file does not name. It holds 9 reactions and 9 genes.
The model file names no subsystems; reactions are grouped by the subsystem or pathway that their identifiers have in BiGG, VMH, KEGG or MetaCyc, so a group may be only a fragment of its pathway.

1. Alkaline phosphatase (Dihydroneopterin)
   2-Amino-4-hydroxy-6-(erythro-1,2,3-trihydroxypropyl)dihydropteridine triphosphate + 3 H2O -> Dihydroneopterin + 2 H+ + 3 Phosphate  (cytosol)
   Genes: PIEJJB_02138

2. 6-hydroxymethyl-dihydropterin pyrophosphokinase
   6-hydroxymethyl dihydropterin + ATP -> 6-hydroxymethyl-dihydropterin pyrophosphate + AMP + H+  (cytosol)
   Genes: PIEJJB_01381

3. Nucleotide phosphatase
   Nicotinate D-ribonucleoside + Phosphate <-> Nicotinate + Alpha-D-Ribose 1-phosphate + H+  (cytosol)

4. Pantothenate synthase
   Beta-Alanine + ATP + (R)-Pantoate -> AMP + (R)-Pantothenate + Diphosphate + H+  (cytosol)
   Genes: PIEJJB_01376

5. Staphyloferrin A Mediated Iron Acquisition
   Iron (Fe3+) + Staphyloferrin A <-> Iron bound extracellular staphyloferrin A  (extracellular space)
   Genes: PIEJJB_02477 and PIEJJB_02646

6. Staphyloferrin B Mediated Iron Acquisition
   Iron (Fe3+) + Staphyloferrin B <-> Iron bound extracellular staphyloferrin B  (extracellular space)
   Genes: PIEJJB_02477 and PIEJJB_02646

7. Hydrogen peroxide reductase (thioredoxin), EC 1.11.1.15, 1.11.1.16
   Hydrogen peroxide + Reduced thioredoxin -> 2 H2O + Oxidized thioredoxin  (cytosol)
   Genes: PIEJJB_02203 or PIEJJB_03590 or (PIEJJB_02203 and PIEJJB_03596) or (PIEJJB_03590 and PIEJJB_03596)

8. GcvH-L complex ADP ribosylation
   NAD+ + N-Lipoyl gcvh-L protein -> Nicotinamide + N-Lipoyl ADP-ribose gcvh-L protein  (cytosol)

9. GcvH-L complex reverse ADP ribosylation
   H2O + N-Lipoyl ADP-ribose gcvh-L protein -> ADPribose + H+ + N-Lipoyl gcvh-L protein  (cytosol)
   Genes: PIEJJB_02735